Path2Models BMID000000140834: Sphingolipid metabolism
Organism: Synechococcus sp. (strain ATCC 27264 / PCC 7002 / PR-6)
4 reactions and 2 genes.
The model assigns no subsystems; reactions are grouped by the KEGG pathway of their KEGG reaction, so a group may be only a fragment of its pathway. Arrows are two-way because the pipeline did not curate directions.

reaction | equation | compartment | EC | gene rule | PMID
MNXR132_i: Sphinganine:NADP+ 3-oxidoreductase | H(+) + 3-dehydro-D-sphinganine + NADPH <=> sphinganine + NADP(+) | intracellular | 1.1.1.102 | SYNPCC7002_A1978 | -
MNXR25174_i: Sphingomyelin cholinephosphohydrolase | H2O + N-acyl-sphingosylphosphocholine <=> H(+) + N-acylsphingosine + choline phosphate | intracellular | 3.1.4.12, 3.1.4.3 | SYNPCC7002_A2848 | -
MNXR26372_i: CDP-choline:N-acylsphingosine cholinephosphotransferase | H(+) + CMP + N-acyl-sphingosylphosphocholine <=> N-acylsphingosine + CDP-choline(1-) | intracellular | 2.7.8.3 | SYNPCC7002_A2848 | -
MNXR26421_i: ceramide:phosphatidylcholine cholinephosphotransferase | N-acylsphingosine + a 1,2-diacyl-sn-glycero-3-phosphocholine <=> N-acyl-sphingosylphosphocholine + 1,2-diacyl-sn-glycerol | intracellular | 2.7.8.27, 2.7.8.3 | SYNPCC7002_A2848 | -